# Cardiolipin Biosynthesis CL(22:6(4Z,7Z,10Z,13Z,16Z,19Z)/16:0/22:6(4Z,7Z,10Z,13Z,16Z,19Z)/22:5(4Z,7Z,10Z,13Z,16Z)) (SMP0030164, PW031042)

Organism: Homo sapiens
Category: Metabolic

## Description
Cardiolipin (CL) is an important component of the inner mitochondrial membrane where it constitutes about 20% of the total lipid composition. It is essential for the optimal function of numerous enzymes that are involved in mitochondrial energy metabolism. (Wikipedia) Cardiolipin biosynthesis occurs mainly in the mitochondria, but there also exists an alternative synthesis route for CDP-diacylglycerol that takes place in the endoplasmic reticulum. This second route may supplement this pathway. All membrane-localized enzymes are coloured dark green in the image. First, dihydroxyacetone phosphate (or glycerone phosphate) from glycolysis is used by the cytosolic enzyme glycerol-3-phosphate dehydrogenase [NAD(+)] to synthesize sn-glycerol 3-phosphate. Second, the mitochondrial outer membrane enzyme glycerol-3-phosphate acyltransferase esterifies an acyl-group to the sn-1 position of sn-glycerol 3-phosphate to form 1-acyl-sn-glycerol 3-phosphate (lysophosphatidic acid or LPA). Third, the enzyme 1-acyl-sn-glycerol-3-phosphate acyltransferase converts LPA into phosphatidic acid (PA or 1,2-diacyl-sn-glycerol 3-phosphate) by esterifying an acyl-group to the sn-2 position of the glycerol backbone. PA is then transferred to the inner mitochondrial membrane to continue cardiolipin synthesis. Fourth, magnesium-dependent phosphatidate cytidylyltransferase catalyzes the conversion of PA into CDP-diacylglycerol. Fifth, CDP-diacylglycerol--glycerol-3-phosphate 3-phosphatidyltransferase synthesizes phosphatidylglycerophosphate (PGP). Sixth, phosphatidylglycerophosphatase and protein-tyrosine phosphatase dephosphorylates PGP to form phosphatidylglycerol (PG). Last, cardiolipin synthase catalyzes the synthesis of cardiolipin by transferring a phosphatidyl group from a second CDP-diacylglycerol to PG. It requires a divalent metal cation cofactor.

## Proteins
Phosphatidate cytidylyltransferase 2 (CDS2, O95674); Cardiolipin synthase (CRLS1, Q9UJA2); CDP-diacylglycerol--glycerol-3-phosphate 3-phosphatidyltransferase, mitochondrial (PGS1, Q32NB8); Glycerol-3-phosphate acyltransferase 1, mitochondrial (GPAM, Q9HCL2); Glycerol-3-phosphate dehydrogenase [NAD(+)], cytoplasmic (GPD1, P21695); Phosphatidylglycerophosphatase and protein-tyrosine phosphatase 1 (PTPMT1, Q8WUK0); 1-acyl-sn-glycerol-3-phosphate acyltransferase epsilon (AGPAT5, Q9NUQ2)

## Metabolites
CDP-DG(22:6(4Z,7Z,10Z,13Z,16Z,19Z)/16:0); CDP-DG(22:6(4Z,7Z,10Z,13Z,16Z,19Z)/22:5(4Z,7Z,10Z,13Z,16Z)); CL(22:6(4Z,7Z,10Z,13Z,16Z,19Z)/16:0/22:6(4Z,7Z,10Z,13Z,16Z,19Z)/22:5(4Z,7Z,10Z,13Z,16Z)); Coenzyme A; Cytidine monophosphate; Cytidine triphosphate; Dihydroxyacetone phosphate; Docosahexaenoyl-CoA; Glycerol 3-phosphate; Hydrogen Ion; LPA(22:6(4Z,7Z,10Z,13Z,16Z,19Z)/0:0); NAD; NADH; PA(22:6(4Z,7Z,10Z,13Z,16Z,19Z)/16:0); PG(22:6(4Z,7Z,10Z,13Z,16Z,19Z)/16:0); PGP(22:6(4Z,7Z,10Z,13Z,16Z,19Z)/16:0); Palmityl-CoA; Phosphate; Pyrophosphate; Water

## Steps
1. NADH + Dihydroxyacetone phosphate + Hydrogen Ion => NAD + Glycerol 3-phosphate; catalysed by Glycerol-3-phosphate dehydrogenase [NAD(+)], cytoplasmic (GPD1)
2. Docosahexaenoyl-CoA + Glycerol 3-phosphate => Coenzyme A + LPA(22:6(4Z,7Z,10Z,13Z,16Z,19Z)/0:0); catalysed by Glycerol-3-phosphate acyltransferase 1, mitochondrial (GPAM)
3. Palmityl-CoA + LPA(22:6(4Z,7Z,10Z,13Z,16Z,19Z)/0:0) => Coenzyme A + PA(22:6(4Z,7Z,10Z,13Z,16Z,19Z)/16:0); catalysed by 1-acyl-sn-glycerol-3-phosphate acyltransferase epsilon (AGPAT5)
4. Cytidine triphosphate + PA(22:6(4Z,7Z,10Z,13Z,16Z,19Z)/16:0) => Pyrophosphate + CDP-DG(22:6(4Z,7Z,10Z,13Z,16Z,19Z)/16:0); catalysed by Phosphatidate cytidylyltransferase 2 (CDS2); EC 2.7.7.41
5. CDP-DG(22:6(4Z,7Z,10Z,13Z,16Z,19Z)/16:0) + Glycerol 3-phosphate => Cytidine monophosphate + PGP(22:6(4Z,7Z,10Z,13Z,16Z,19Z)/16:0); catalysed by CDP-diacylglycerol--glycerol-3-phosphate 3-phosphatidyltransferase, mitochondrial (PGS1); EC 2.7.8.5
6. Water + PGP(22:6(4Z,7Z,10Z,13Z,16Z,19Z)/16:0) => Phosphate + PG(22:6(4Z,7Z,10Z,13Z,16Z,19Z)/16:0); catalysed by Phosphatidylglycerophosphatase and protein-tyrosine phosphatase 1 (PTPMT1)
7. CDP-DG(22:6(4Z,7Z,10Z,13Z,16Z,19Z)/22:5(4Z,7Z,10Z,13Z,16Z)) + PG(22:6(4Z,7Z,10Z,13Z,16Z,19Z)/16:0) => Cytidine monophosphate + CL(22:6(4Z,7Z,10Z,13Z,16Z,19Z)/16:0/22:6(4Z,7Z,10Z,13Z,16Z,19Z)/22:5(4Z,7Z,10Z,13Z,16Z)); catalysed by Cardiolipin synthase (CRLS1)

## Linked pathways
Glycolysis via Dihydroxyacetone phosphate

## References
PMID 16678169, PMID 21173190, PMID 22409430, PMID 18238778, PMID 16460752, PMID 24549054, PMID 7772607, PMID 14702039, PMID 17974005